# Metabolic pathways - Photobacterium atrarenae (part 3 of 9)
KEGG pathway pate01100
Organism: Photobacterium atrarenae (Prokaryotes > Bacteria > other Gammaproteobacteria > Photobacterium)
Projected from a reference pathway through KEGG orthologs, so not all of it need apply to this organism.
Only part of this genome's gene assignments is listed here.

C5 isoprenoid biosynthesis, non-mevalonate pathway (module M00096, complete in this genome):
5. 2-Phospho-4-(cytidine 5'-diphospho)-2-C-methyl-D-erythritol <=> 2-C-Methyl-D-erythritol 2,4-cyclodiphosphate. 2-Phospho-4-(cytidine 5'-diphospho)-2-C-methyl-D-erythritol <=> 2-C-Methyl-D-erythritol 2,4-cyclodiphosphate + CMP (R05637, EC 4.6.1.12). Catalysed by 2-C-methyl-D-erythritol 2,4-cyclodiphosphate synthase: ispF (NNL38_02490).
6. 2-C-Methyl-D-erythritol 2,4-cyclodiphosphate <=> 1-Hydroxy-2-methyl-2-butenyl 4-diphosphate. 2-C-Methyl-D-erythritol 2,4-cyclodiphosphate + 2 Reduced ferredoxin <=> 1-Hydroxy-2-methyl-2-butenyl 4-diphosphate + H2O + 2 Oxidized ferredoxin (R08689, EC 1.17.7.1). Catalysed by (E)-4-hydroxy-3-methylbut-2-enyl-diphosphate synthase: ispG (NNL38_12480). Alternatively: 1-Hydroxy-2-methyl-2-butenyl 4-diphosphate + H2O + Oxidized flavodoxin <=> 2-C-Methyl-D-erythritol 2,4-cyclodiphosphate + Reduced flavodoxin (R10859, EC 1.17.7.3). Catalysed by (E)-4-hydroxy-3-methylbut-2-enyl-diphosphate synthase: ispG.
7. 1-Hydroxy-2-methyl-2-butenyl 4-diphosphate <=> Isopentenyl diphosphate. 1-Hydroxy-2-methyl-2-butenyl 4-diphosphate + 2 Reduced ferredoxin + 2 H+ <=> Isopentenyl diphosphate + 2 Oxidized ferredoxin + H2O (R05884, EC 1.17.7.4). Catalysed by 4-hydroxy-3-methylbut-2-en-1-yl diphosphate reductase: ispH (NNL38_13185).
8. Isopentenyl diphosphate <=> Dimethylallyl diphosphate (R01123, EC 5.3.3.2). Catalysed by isopentenyl-diphosphate Delta-isomerase: idi (NNL38_13820).

Thiamine biosynthesis, prokaryotes, AIR (+ DXP/tyrosine) => TMP/TPP (module M00127, complete in this genome):
1. Sulfur-carrier protein <=> Adenylyl-[sulfur-carrier protein]. Sulfur-carrier protein + ATP <=> Adenylyl-[sulfur-carrier protein] + Diphosphate (R07459, EC 2.7.7.73). Catalysed by sulfur carrier protein ThiS adenylyltransferase: NNL38_15700.
2. Adenylyl-[sulfur-carrier protein] <=> Thiocarboxy-[sulfur-carrier protein]. [Enzyme]-S-sulfanylcysteine + Adenylyl-[sulfur-carrier protein] + Reduced acceptor <=> AMP + Thiocarboxy-[sulfur-carrier protein] + [Enzyme]-cysteine + Acceptor (R07461, EC 2.8.1.4). Catalysed by tRNA uracil 4-sulfurtransferase: thiI (NNL38_12300).
3. New starting compound: L-Tyrosine <=> Iminoglycine. L-Tyrosine + S-Adenosyl-L-methionine + Reduced acceptor <=> Iminoglycine + 4-Cresol + 5'-Deoxyadenosine + L-Methionine + Acceptor (R10246, EC 4.1.99.19). Catalysed by 2-iminoacetate synthase: thiH (NNL38_15685).
4. 1-Deoxy-D-xylulose 5-phosphate + Iminoglycine + Thiocarboxy-[sulfur-carrier protein] <=> 2-[(2R,5Z)-2-Carboxy-4-methylthiazol-5(2H)-ylidene]ethyl phosphate. 1-Deoxy-D-xylulose 5-phosphate + Iminoglycine + Thiocarboxy-[sulfur-carrier protein] <=> 2-[(2R,5Z)-2-Carboxy-4-methylthiazol-5(2H)-ylidene]ethyl phosphate + Sulfur-carrier protein + 2 H2O (R10247, EC 2.8.1.10). Catalysed by thiazole synthase: NNL38_15690.
5. 2-[(2R,5Z)-2-Carboxy-4-methylthiazol-5(2H)-ylidene]ethyl phosphate <=> 2-(2-Carboxy-4-methylthiazol-5-yl)ethyl phosphate. Reaction R09977.
6. New starting compound: Aminoimidazole ribotide <=> 4-Amino-2-methyl-5-(phosphooxymethyl)pyrimidine. Aminoimidazole ribotide + S-Adenosyl-L-methionine <=> 4-Amino-2-methyl-5-(phosphooxymethyl)pyrimidine + 5'-Deoxyadenosine + L-Methionine + Formate + CO (R03472, EC 4.1.99.17). Catalysed by phosphomethylpyrimidine synthase: thiC (NNL38_15710).
7. 4-Amino-2-methyl-5-(phosphooxymethyl)pyrimidine <=> 4-Amino-5-hydroxymethyl-2-methylpyrimidine diphosphate. ATP + 4-Amino-2-methyl-5-(phosphooxymethyl)pyrimidine <=> ADP + 4-Amino-5-hydroxymethyl-2-methylpyrimidine diphosphate (R04509, EC 2.7.4.7). Catalysed by hydroxymethylpyrimidine/phosphomethylpyrimidine kinase: thiD (NNL38_16595).
8. 4-Amino-5-hydroxymethyl-2-methylpyrimidine diphosphate + 2-(2-Carboxy-4-methylthiazol-5-yl)ethyl phosphate <=> Thiamin monophosphate. 4-Amino-5-hydroxymethyl-2-methylpyrimidine diphosphate + 2-(2-Carboxy-4-methylthiazol-5-yl)ethyl phosphate <=> Thiamin monophosphate + Diphosphate + CO2 (R10712, EC 2.5.1.3). Catalysed by thiamine-phosphate pyrophosphorylase: thiE (NNL38_15705), thiE (NNL38_17005).
9. Thiamin monophosphate <=> Thiamin diphosphate. ATP + Thiamin monophosphate <=> ADP + Thiamin diphosphate (R00617, EC 2.7.4.16). Catalysed by thiamine-monophosphate kinase: thiL (NNL38_12340).

Deoxyribonucleotide biosynthesis, ADP/GDP/CDP/UDP => dATP/dGTP/dCTP/dUTP (module M00053, complete in this genome):
1. ADP <=> dADP. dADP + Thioredoxin disulfide + H2O <=> Thioredoxin + ADP (R02017, EC 1.17.4.1). Catalysed by ribonucleoside-diphosphate reductase alpha chain: nrdA (NNL38_05305), NNL38_09215; ribonucleoside-diphosphate reductase beta chain: nrdB (NNL38_05300).
2. dADP <=> dATP. ATP + dADP <=> ADP + dATP (R01137, EC 2.7.4.6). Catalysed by nucleoside-diphosphate kinase: ndk (NNL38_12500).
3. New starting compound: GDP <=> dGDP. dGDP + Thioredoxin disulfide + H2O <=> GDP + Thioredoxin (R02019, EC 1.17.4.1). Catalysed by ribonucleoside-diphosphate reductase alpha chain: nrdA, NNL38_09215; ribonucleoside-diphosphate reductase beta chain: nrdB.
4. dGDP <=> dGTP. ATP + dGDP <=> ADP + dGTP (R01857, EC 2.7.4.6). Catalysed by nucleoside-diphosphate kinase: ndk.
5. New starting compound: CDP <=> dCDP. dCDP + Thioredoxin disulfide + H2O <=> Thioredoxin + CDP (R02024, EC 1.17.4.1). Catalysed by ribonucleoside-diphosphate reductase alpha chain: nrdA, NNL38_09215; ribonucleoside-diphosphate reductase beta chain: nrdB.
6. dCDP <=> dCTP. ATP + dCDP <=> ADP + dCTP (R02326, EC 2.7.4.6). Catalysed by nucleoside-diphosphate kinase: ndk.
7. New starting compound: UDP <=> dUDP. dUDP + Thioredoxin disulfide + H2O <=> Thioredoxin + UDP (R02018, EC 1.17.4.1). Catalysed by ribonucleoside-diphosphate reductase alpha chain: nrdA, NNL38_09215; ribonucleoside-diphosphate reductase beta chain: nrdB.
8. dUDP <=> dUTP. ATP + dUDP <=> ADP + dUTP (R02331, EC 2.7.4.6). Catalysed by nucleoside-diphosphate kinase: ndk.

Gluconeogenesis, oxaloacetate => fructose-6P (module M00003, complete in this genome):
1. Oxaloacetate <=> Phosphoenolpyruvate. ATP + Oxaloacetate <=> ADP + Phosphoenolpyruvate + CO2 (R00341, EC 4.1.1.49). Catalysed by phosphoenolpyruvate carboxykinase (ATP): pckA (NNL38_15365).
2. Phosphoenolpyruvate <=> 2-Phospho-D-glycerate. 2-Phospho-D-glycerate <=> Phosphoenolpyruvate + H2O (R00658, EC 4.2.1.11). Catalysed by enolase 1/2/3: eno (NNL38_02475).
3. 2-Phospho-D-glycerate <=> 3-Phospho-D-glycerate (R01518, EC 5.4.2.12). Catalysed by 2,3-bisphosphoglycerate-independent phosphoglycerate mutase: gpmM (NNL38_00865).
4. 3-Phospho-D-glycerate <=> 3-Phospho-D-glyceroyl phosphate. ATP + 3-Phospho-D-glycerate <=> ADP + 3-Phospho-D-glyceroyl phosphate (R01512, EC 2.7.2.3). Catalysed by phosphoglycerate kinase: NNL38_02275.
5. 3-Phospho-D-glyceroyl phosphate <=> D-Glyceraldehyde 3-phosphate. D-Glyceraldehyde 3-phosphate + Orthophosphate + NAD+ <=> 3-Phospho-D-glyceroyl phosphate + NADH + H+ (R01061, EC 1.2.1.12). Catalysed by glyceraldehyde 3-phosphate dehydrogenase (phosphorylating): NNL38_06890, gap (NNL38_11100).
6. D-Glyceraldehyde 3-phosphate <=> Glycerone phosphate (R01015, EC 5.3.1.1). Catalysed by triosephosphate isomerase (TIM): tpiA (NNL38_00915).
7. Glycerone phosphate + D-Glyceraldehyde 3-phosphate <=> D-Fructose 1,6-bisphosphate. D-Fructose 1,6-bisphosphate <=> Glycerone phosphate + D-Glyceraldehyde 3-phosphate (R01068, EC 4.1.2.13). Catalysed by fructose-bisphosphate aldolase, class II: fbaA (NNL38_02280).
8. D-Fructose 1,6-bisphosphate <=> D-Fructose 6-phosphate. D-Fructose 1,6-bisphosphate + H2O <=> D-Fructose 6-phosphate + Orthophosphate (R00762, EC 3.1.3.11). Catalysed by fructose-1,6-bisphosphatase II: glpX (NNL38_00940); fructose-1,6-bisphosphatase I: fbp (NNL38_14240).

Siroheme biosynthesis, glutamyl-tRNA => siroheme (module M00846, complete in this genome):
1. L-Glutamyl-tRNA(Glu) <=> (S)-4-Amino-5-oxopentanoate. Reaction R04109 (hemA), as in step 2 of module M00121.
2. (S)-4-Amino-5-oxopentanoate <=> 5-Aminolevulinate. Reaction R02272 (hemL, NNL38_18360), as in step 3 of module M00121.
3. 5-Aminolevulinate <=> Porphobilinogen. Reaction R00036 (hemB), as in step 4 of module M00121.
4. Porphobilinogen <=> Hydroxymethylbilane. Reaction R00084 (hemC), as in step 5 of module M00121.
5. Hydroxymethylbilane <=> Uroporphyrinogen III. Reaction R03165 (NNL38_15585), as in step 6 of module M00121.
6. Uroporphyrinogen III <=> Precorrin 2. 2 S-Adenosyl-L-methionine + Uroporphyrinogen III <=> 2 S-Adenosyl-L-homocysteine + Precorrin 2 (R03194, EC 2.1.1.107). Catalysed by uroporphyrin-III C-methyltransferase / precorrin-2 dehydrogenase / sirohydrochlorin ferrochelatase: cobA (NNL38_05025), cysG (NNL38_14375); uroporphyrin-III C-methyltransferase: NNL38_15590.
7. Precorrin 2 <=> Sirohydrochlorin. Precorrin 2 + NAD+ <=> Sirohydrochlorin + NADH + H+ (R03947, EC 1.3.1.76). Catalysed by uroporphyrin-III C-methyltransferase / precorrin-2 dehydrogenase / sirohydrochlorin ferrochelatase: cobA, cysG; precorrin-2 dehydrogenase: NNL38_24200.
8. Sirohydrochlorin <=> Siroheme. Siroheme + 2 H+ <=> Fe2+ + Sirohydrochlorin (R02864, EC 4.99.1.4). Catalysed by uroporphyrin-III C-methyltransferase / precorrin-2 dehydrogenase / sirohydrochlorin ferrochelatase: cobA, cysG.

Methylcitrate cycle (module M00982, complete in this genome):
1. Oxaloacetate + Propanoyl-CoA <=> 2-Methylcitrate. 2-Methylcitrate + CoA <=> Propanoyl-CoA + Oxaloacetate + H2O (R00931, EC 2.3.3.5). Catalysed by 2-methylcitrate synthase: prpC.
2. 2-Methylcitrate <=> 2-Methyl-trans-aconitate. 2-Methylcitrate <=> 2-Methyl-trans-aconitate + H2O (R11263, EC 4.2.1.117). Catalysed by 2-methylcitrate dehydratase (2-methyl-trans-aconitate forming): acnD (NNL38_19305).
3. 2-Methyl-trans-aconitate <=> (Z)-But-2-ene-1,2,3-tricarboxylate (R11264, EC 5.3.3.-). Catalysed by 2-methylaconitate isomerase: prpF (NNL38_19300).
4. (Z)-But-2-ene-1,2,3-tricarboxylate <=> (2S,3R)-3-Hydroxybutane-1,2,3-tricarboxylate. (2S,3R)-3-Hydroxybutane-1,2,3-tricarboxylate <=> (Z)-But-2-ene-1,2,3-tricarboxylate + H2O (R04425, EC 4.2.1.99). Catalysed by aconitate hydratase 2 / 2-methylisocitrate dehydratase: acnB.
5. (2S,3R)-3-Hydroxybutane-1,2,3-tricarboxylate <=> Succinate. (2S,3R)-3-Hydroxybutane-1,2,3-tricarboxylate <=> Pyruvate + Succinate (R00409, EC 4.1.3.30). Catalysed by isocitrate/methylisocitrate lyase: aceA (NNL38_12610); methylisocitrate lyase: prpB (NNL38_19315).
6. Succinate <=> Fumarate. Reaction R02164 (sdhA, NNL38_04465, sdhC, sdhD, frdA, NNL38_14845, frdC, frdD), as in step 8 of module M00009.
7. Fumarate <=> (S)-Malate. Reaction R01082 (NNL38_05535, NNL38_22895), as in step 9 of module M00009.
8. (S)-Malate <=> Oxaloacetate. Reaction R00342 (mdh), as in step 10 of module M00009.

Shikimate pathway, phosphoenolpyruvate + erythrose-4P => chorismate (module M00022, complete in this genome):
1. Phosphoenolpyruvate + D-Erythrose 4-phosphate <=> 2-Dehydro-3-deoxy-D-arabino-heptonate 7-phosphate. Phosphoenolpyruvate + D-Erythrose 4-phosphate + H2O <=> 2-Dehydro-3-deoxy-D-arabino-heptonate 7-phosphate + Orthophosphate (R01826, EC 2.5.1.54). Catalysed by 3-deoxy-7-phosphoheptulonate synthase: NNL38_02725, NNL38_09050, NNL38_19505, aroG (NNL38_23550); 3-deoxy-7-phosphoheptulonate synthase: aroF (NNL38_05205).
2. 2-Dehydro-3-deoxy-D-arabino-heptonate 7-phosphate <=> 3-Dehydroquinate. 2-Dehydro-3-deoxy-D-arabino-heptonate 7-phosphate <=> 3-Dehydroquinate + Orthophosphate (R03083, EC 4.2.3.4). Catalysed by 3-dehydroquinate synthase: aroB (NNL38_01115).
3. 3-Dehydroquinate <=> 3-Dehydroshikimate. 3-Dehydroquinate <=> 3-Dehydroshikimate + H2O (R03084, EC 4.2.1.10). Catalysed by 3-dehydroquinate dehydratase II: aroQ (NNL38_14960).
4. 3-Dehydroshikimate <=> Shikimate. Shikimate + NADP+ <=> 3-Dehydroshikimate + NADPH + H+ (R02413, EC 1.1.1.25). Catalysed by shikimate dehydrogenase: aroE (NNL38_15765).
5. Shikimate <=> Shikimate 3-phosphate. ATP + Shikimate <=> ADP + Shikimate 3-phosphate (R02412, EC 2.7.1.71). Catalysed by shikimate kinase: aroK (NNL38_01110).
6. Shikimate 3-phosphate <=> 5-O-(1-Carboxyvinyl)-3-phosphoshikimate. Phosphoenolpyruvate + Shikimate 3-phosphate <=> Orthophosphate + 5-O-(1-Carboxyvinyl)-3-phosphoshikimate (R03460, EC 2.5.1.19). Catalysed by 3-phosphoshikimate 1-carboxyvinyltransferase: aroA (NNL38_05330).
7. 5-O-(1-Carboxyvinyl)-3-phosphoshikimate <=> Chorismate. 5-O-(1-Carboxyvinyl)-3-phosphoshikimate <=> Chorismate + Orthophosphate (R01714, EC 4.2.3.5). Catalysed by chorismate synthase: aroC (NNL38_04000).

Pyridoxal phosphate biosynthesis, erythrose-4P => pyridoxal-P (module M00124, complete in this genome):
1. D-Erythrose 4-phosphate <=> 4-Phospho-D-erythronate. D-Erythrose 4-phosphate + NAD+ + H2O <=> 4-Phospho-D-erythronate + NADH + H+ (R01825, EC 1.2.1.72). Catalysed by D-erythrose 4-phosphate dehydrogenase: epd (NNL38_02270).
2. 4-Phospho-D-erythronate <=> 2-Oxo-3-hydroxy-4-phosphobutanoate. 4-Phospho-D-erythronate + NAD+ <=> 2-Oxo-3-hydroxy-4-phosphobutanoate + NADH + H+ (R04210, EC 1.1.1.290). Catalysed by erythronate-4-phosphate dehydrogenase: NNL38_11430.
3. 2-Oxo-3-hydroxy-4-phosphobutanoate <=> O-Phospho-4-hydroxy-L-threonine. O-Phospho-4-hydroxy-L-threonine + 2-Oxoglutarate <=> 2-Oxo-3-hydroxy-4-phosphobutanoate + L-Glutamate (R05085, EC 2.6.1.52). Catalysed by phosphoserine aminotransferase: serC (NNL38_05325).
4. O-Phospho-4-hydroxy-L-threonine <=> 2-Amino-3-oxo-4-phosphonooxybutyrate. O-Phospho-4-hydroxy-L-threonine + NAD+ <=> 2-Amino-3-oxo-4-phosphonooxybutyrate + NADH + H+ (R05681, EC 1.1.1.262). Catalysed by 4-hydroxythreonine-4-phosphate dehydrogenase: pdxA (NNL38_14140).
5. 2-Amino-3-oxo-4-phosphonooxybutyrate <=> 3-Amino-2-oxopropyl phosphate. 2-Amino-3-oxo-4-phosphonooxybutyrate <=> 3-Amino-2-oxopropyl phosphate + CO2 (R07406, EC 1.1.1.262). Catalysed by 4-hydroxythreonine-4-phosphate dehydrogenase: pdxA.
6. 3-Amino-2-oxopropyl phosphate <=> Pyridoxine phosphate. 3-Amino-2-oxopropyl phosphate + 1-Deoxy-D-xylulose 5-phosphate <=> Pyridoxine phosphate + Orthophosphate + 2 H2O (R05838, EC 2.6.99.2). Catalysed by pyridoxine 5-phosphate synthase: pdxJ (NNL38_02440).
7. Pyridoxine phosphate <=> Pyridoxal phosphate. Pyridoxine phosphate + Oxygen <=> Hydrogen peroxide + Pyridoxal phosphate (R00278, EC 1.4.3.5). Catalysed by pyridoxamine 5'-phosphate oxidase: pdxH (NNL38_19645).

UDP-MurNAc biosynthesis, Fru-6P => UDP-MurNAc (module M00995, complete in this genome):
1. D-Fructose 6-phosphate <=> D-Glucosamine 6-phosphate. L-Glutamine + D-Fructose 6-phosphate <=> L-Glutamate + D-Glucosamine 6-phosphate (R00768, EC 2.6.1.16). Catalysed by glutamine---fructose-6-phosphate transaminase (isomerizing): glmS (NNL38_15920).
2. D-Glucosamine 6-phosphate <=> alpha-D-Glucosamine 1-phosphate. alpha-D-Glucosamine 1-phosphate <=> D-Glucosamine 6-phosphate (R02060, EC 5.4.2.10). Catalysed by phosphoglucosamine mutase: glmM (NNL38_13125).
3. alpha-D-Glucosamine 1-phosphate <=> N-Acetyl-alpha-D-glucosamine 1-phosphate. Acetyl-CoA + alpha-D-Glucosamine 1-phosphate <=> CoA + N-Acetyl-alpha-D-glucosamine 1-phosphate (R05332, EC 2.3.1.157). Catalysed by bifunctional UDP-N-acetylglucosamine pyrophosphorylase / glucosamine-1-phosphate N-acetyltransferase: glmU (NNL38_15930).
4. N-Acetyl-alpha-D-glucosamine 1-phosphate <=> UDP-N-acetyl-alpha-D-glucosamine. UTP + N-Acetyl-alpha-D-glucosamine 1-phosphate <=> Diphosphate + UDP-N-acetyl-alpha-D-glucosamine (R00416, EC 2.7.7.23). Catalysed by bifunctional UDP-N-acetylglucosamine pyrophosphorylase / glucosamine-1-phosphate N-acetyltransferase: glmU.
5. UDP-N-acetyl-alpha-D-glucosamine <=> UDP-N-acetyl-3-(1-carboxyvinyl)-D-glucosamine. Phosphoenolpyruvate + UDP-N-acetyl-alpha-D-glucosamine <=> UDP-N-acetyl-3-(1-carboxyvinyl)-D-glucosamine + Orthophosphate (R00660, EC 2.5.1.7). Catalysed by UDP-N-acetylglucosamine 1-carboxyvinyltransferase: murA (NNL38_01675).
6. UDP-N-acetyl-3-(1-carboxyvinyl)-D-glucosamine <=> UDP-N-acetylmuramate. UDP-N-acetylmuramate + NAD+ <=> UDP-N-acetyl-3-(1-carboxyvinyl)-D-glucosamine + NADH + H+ (R03191, EC 1.3.1.98). Catalysed by UDP-N-acetylmuramate dehydrogenase: murB (NNL38_15155). Alternatively: UDP-N-acetylmuramate + NADP+ <=> UDP-N-acetyl-3-(1-carboxyvinyl)-D-glucosamine + NADPH + H+ (R03192, EC 1.3.1.98). Catalysed by UDP-N-acetylmuramate dehydrogenase: murB.

Tryptophan biosynthesis, chorismate => tryptophan (module M00023, complete in this genome):
1. Chorismate <=> Anthranilate. Chorismate + Ammonia <=> Anthranilate + Pyruvate + H2O (R00985, EC 4.1.3.27). Catalysed by anthranilate synthase component I: NNL38_05200; anthranilate synthase component II: NNL38_05195. Alternatively: Chorismate + L-Glutamine <=> Anthranilate + Pyruvate + L-Glutamate (R00986, EC 4.1.3.27). Catalysed by anthranilate synthase component I: NNL38_05200; anthranilate synthase component II: NNL38_05195.
2. Anthranilate <=> N-(5-Phospho-D-ribosyl)anthranilate. N-(5-Phospho-D-ribosyl)anthranilate + Diphosphate <=> Anthranilate + 5-Phospho-alpha-D-ribose 1-diphosphate (R01073, EC 2.4.2.18). Catalysed by anthranilate phosphoribosyltransferase: trpD (NNL38_05190).
3. N-(5-Phospho-D-ribosyl)anthranilate <=> 1-(2-Carboxyphenylamino)-1-deoxy-D-ribulose 5-phosphate (R03509, EC 5.3.1.24). Catalysed by indole-3-glycerol phosphate synthase / phosphoribosylanthranilate isomerase: trpCF (NNL38_05185).
4. 1-(2-Carboxyphenylamino)-1-deoxy-D-ribulose 5-phosphate <=> Indoleglycerol phosphate. 1-(2-Carboxyphenylamino)-1-deoxy-D-ribulose 5-phosphate <=> Indoleglycerol phosphate + CO2 + H2O (R03508, EC 4.1.1.48). Catalysed by indole-3-glycerol phosphate synthase / phosphoribosylanthranilate isomerase: trpCF.
5. Indoleglycerol phosphate <=> L-Tryptophan. L-Serine + Indoleglycerol phosphate <=> L-Tryptophan + D-Glyceraldehyde 3-phosphate + H2O (R02722, EC 4.2.1.20). Catalysed by tryptophan synthase alpha chain: trpA (NNL38_05175); tryptophan synthase beta chain: trpB (NNL38_05180), trpB (NNL38_09235).

De novo pyrimidine biosynthesis, glutamine (+ PRPP) => UMP (module M00051, complete in this genome):
1. L-Glutamine <=> Carbamoyl phosphate. 2 ATP + L-Glutamine + HCO3- + H2O <=> 2 ADP + Orthophosphate + L-Glutamate + Carbamoyl phosphate (R00575, EC 6.3.5.5). Catalysed by carbamoyl-phosphate synthase large subunit: carB (NNL38_13165); carbamoyl-phosphate synthase small subunit: carA (NNL38_13170).
2. Carbamoyl phosphate <=> N-Carbamoyl-L-aspartate. Carbamoyl phosphate + L-Aspartate <=> Orthophosphate + N-Carbamoyl-L-aspartate (R01397, EC 2.1.3.2). Catalysed by aspartate carbamoyltransferase catalytic subunit: pyrB (NNL38_13795); aspartate carbamoyltransferase regulatory subunit: pyrI (NNL38_13800).
3. N-Carbamoyl-L-aspartate <=> (S)-Dihydroorotate. (S)-Dihydroorotate + H2O <=> N-Carbamoyl-L-aspartate (R01993, EC 3.5.2.3). Catalysed by dihydroorotase: pyrC (NNL38_05555).
4. (S)-Dihydroorotate <=> Orotate. (S)-Dihydroorotate + Quinone <=> Orotate + Hydroquinone (R01868, EC 1.3.5.2). Catalysed by dihydroorotate dehydrogenase: pyrD (NNL38_07975).
5. Orotate + 5-Phospho-alpha-D-ribose 1-diphosphate <=> Orotidine 5'-phosphate. Orotidine 5'-phosphate + Diphosphate <=> Orotate + 5-Phospho-alpha-D-ribose 1-diphosphate (R01870, EC 2.4.2.10). Catalysed by orotate phosphoribosyltransferase: pyrE (NNL38_00750).
6. Orotidine 5'-phosphate <=> UMP. Orotidine 5'-phosphate <=> UMP + CO2 (R00965, EC 4.1.1.23). Catalysed by orotidine-5'-phosphate decarboxylase: pyrF (NNL38_05360).

Glyoxylate cycle (module M00012, complete in this genome):
1. Acetyl-CoA + Oxaloacetate <=> Citrate. Reaction R00351 (NNL38_04445, prpC), as in step 1 of module M00009.
2. Citrate <=> cis-Aconitate. Reaction R01325 (acnB), as in step 2 of module M00009.
3. cis-Aconitate <=> Isocitrate. Reaction R01900 (acnB), as in step 2 of module M00009.
4. Isocitrate <=> Glyoxylate. Isocitrate <=> Succinate + Glyoxylate (R00479, EC 4.1.3.1). Catalysed by isocitrate/methylisocitrate lyase: aceA.
5. Acetyl-CoA + Glyoxylate <=> (S)-Malate. (S)-Malate + CoA <=> Acetyl-CoA + H2O + Glyoxylate (R00472, EC 2.3.3.9). Catalysed by malate synthase: aceB (NNL38_12615), aceB (NNL38_21950).
6. (S)-Malate <=> Oxaloacetate. Reaction R00342 (mdh), as in step 10 of module M00009.

Adenine ribonucleotide degradation, AMP => Urate (module M00958, complete in this genome):
1. AMP <=> IMP. Reaction R00181.
2. IMP <=> Inosine. IMP + H2O <=> Inosine + Orthophosphate (R01126, EC 3.1.3.5). Catalysed by 5'-nucleotidase: NNL38_24035; 5'/3'-nucleotidase: surE (NNL38_02500); 5'-nucleotidase / UDP-sugar diphosphatase: ushA (NNL38_03650).
3. From the substrate of step 1: AMP <=> Adenosine. AMP + H2O <=> Adenosine + Orthophosphate (R00183, EC 3.1.3.5). Catalysed by 5'-nucleotidase: NNL38_24035; 5'/3'-nucleotidase: surE; 5'-nucleotidase / UDP-sugar diphosphatase: ushA.
4. Adenosine <=> Inosine. Adenosine + H2O <=> Inosine + Ammonia (R01560, EC 3.5.4.4). Catalysed by adenosine deaminase: add (NNL38_15430); purine-nucleoside/S-methyl-5'-thioadenosine phosphorylase / adenosine deaminase: pgeF (NNL38_02755).
5. Inosine <=> Hypoxanthine. Inosine + Orthophosphate <=> Hypoxanthine + alpha-D-Ribose 1-phosphate (R01863, EC 2.4.2.1). Catalysed by purine-nucleoside phosphorylase: deoD (NNL38_12980), deoD (NNL38_18680); purine-nucleoside/S-methyl-5'-thioadenosine phosphorylase / adenosine deaminase: pgeF; purine/pyrimidine-nucleoside phosphorylase: NNL38_15005.
6. Hypoxanthine <=> Xanthine. Hypoxanthine + NAD+ + H2O <=> Xanthine + NADH + H+ (R01768, EC 1.17.1.4). Catalysed by xanthine dehydrogenase small subunit: xdhA (NNL38_22070); xanthine dehydrogenase large subunit: xdhB (NNL38_22065).
7. Xanthine <=> Urate. Xanthine + NAD+ + H2O <=> Urate + NADH + H+ (R02103, EC 1.17.1.4). Catalysed by xanthine dehydrogenase small subunit: xdhA; xanthine dehydrogenase large subunit: xdhB.

Guanine ribonucleotide biosynthesis, IMP => GDP,GTP (module M00050, complete in this genome):
1. IMP <=> Xanthosine 5'-phosphate. IMP + NAD+ + H2O <=> Xanthosine 5'-phosphate + NADH + H+ (R01130, EC 1.1.1.205). Catalysed by IMP dehydrogenase: guaB (NNL38_12435).
2. Xanthosine 5'-phosphate <=> GMP. ATP + Xanthosine 5'-phosphate + Ammonia <=> AMP + Diphosphate + GMP (R01230, EC 6.3.5.2). Catalysed by GMP synthase (glutamine-hydrolysing): guaA (NNL38_12430), NNL38_21315, NNL38_22640. Alternatively: ATP + Xanthosine 5'-phosphate + L-Glutamine + H2O <=> AMP + Diphosphate + GMP + L-Glutamate (R01231, EC 6.3.5.2). Catalysed by GMP synthase (glutamine-hydrolysing): guaA, NNL38_21315, NNL38_22640.
3. GMP <=> GDP. ATP + GMP <=> ADP + GDP (R00332, EC 2.7.4.8). Catalysed by guanylate kinase: gmk (NNL38_00685).
4. GDP <=> GTP. ATP + GDP <=> ADP + GTP (R00330, EC 2.7.4.6). Catalysed by nucleoside-diphosphate kinase: ndk.

Pyrimidine ribonucleotide biosynthesis, UMP => UDP/UTP,CDP/CTP (module M00052, complete in this genome):
1. UMP <=> UDP. ATP + UMP <=> ADP + UDP (R00158, EC 2.7.4.22). Catalysed by uridylate kinase: pyrH (NNL38_03010).
2. UDP <=> UTP. ATP + UDP <=> ADP + UTP (R00156, EC 2.7.4.6). Catalysed by nucleoside-diphosphate kinase: ndk.
3. UTP <=> CTP. ATP + UTP + Ammonia <=> ADP + Orthophosphate + CTP (R00571, EC 6.3.4.2). Catalysed by CTP synthase: NNL38_02470. Alternatively: ATP + UTP + L-Glutamine + H2O <=> ADP + Orthophosphate + CTP + L-Glutamate (R00573, EC 6.3.4.2). Catalysed by CTP synthase: NNL38_02470.
4. CTP <=> CDP. ATP + CDP <=> ADP + CTP (R00570, EC 2.7.4.6). Catalysed by nucleoside-diphosphate kinase: ndk.

Ectoine biosynthesis, aspartate => ectoine (module M00033, complete in this genome):
1. L-Aspartate <=> 4-Phospho-L-aspartate. Reaction R00480 (lysC, NNL38_02550, NNL38_21370, thrA, NNL38_01020), as in step 1 of module M00016.
2. 4-Phospho-L-aspartate <=> L-Aspartate 4-semialdehyde. Reaction R02291 (asd, NNL38_11425), as in step 2 of module M00016.
3. L-Aspartate 4-semialdehyde <=> L-2,4-Diaminobutanoate. L-Glutamate + L-Aspartate 4-semialdehyde <=> 2-Oxoglutarate + L-2,4-Diaminobutanoate (R06977, EC 2.6.1.76). Catalysed by diaminobutyrate-2-oxoglutarate transaminase: NNL38_06085, ectB (NNL38_21380); L-2,4-diaminobutyrate transaminase: NNL38_22815.
4. L-2,4-Diaminobutanoate <=> N(gamma)-Acetyldiaminobutyrate. L-2,4-Diaminobutanoate + Acetyl-CoA <=> N(gamma)-Acetyldiaminobutyrate + CoA (R06978, EC 2.3.1.178). Catalysed by L-2,4-diaminobutyric acid acetyltransferase: ectA (NNL38_21385).
5. N(gamma)-Acetyldiaminobutyrate <=> Ectoine. N(gamma)-Acetyldiaminobutyrate <=> H2O + Ectoine (R06979, EC 4.2.1.108). Catalysed by L-ectoine synthase: NNL38_21375.

Glucuronate degradation, glucuronate => pyruvate + glyceraldehyde-3P (module M00061, complete in this genome):
1. D-Glucuronate <=> D-Fructuronate (R01482, EC 5.3.1.12). Catalysed by glucuronate isomerase: uxaC (NNL38_24285).
2. D-Fructuronate <=> D-Mannonate. D-Mannonate + NAD+ <=> D-Fructuronate + NADH + H+ (R02454, EC 1.1.1.57). Catalysed by fructuronate reductase: NNL38_24290.
3. D-Mannonate <=> 2-Dehydro-3-deoxy-D-gluconate. D-Mannonate <=> 2-Dehydro-3-deoxy-D-gluconate + H2O (R05606, EC 4.2.1.8). Catalysed by mannonate dehydratase: uxuA (NNL38_24315).
4. 2-Dehydro-3-deoxy-D-gluconate <=> 2-Dehydro-3-deoxy-6-phospho-D-gluconate. ATP + 2-Dehydro-3-deoxy-D-gluconate <=> ADP + 2-Dehydro-3-deoxy-6-phospho-D-gluconate (R01541, EC 2.7.1.45). Catalysed by 2-dehydro-3-deoxygluconokinase: NNL38_10005, NNL38_24280.
5. 2-Dehydro-3-deoxy-6-phospho-D-gluconate <=> Pyruvate + D-Glyceraldehyde 3-phosphate. 2-Dehydro-3-deoxy-6-phospho-D-gluconate <=> D-Glyceraldehyde 3-phosphate + Pyruvate (R05605, EC 4.1.2.14). Catalysed by 2-dehydro-3-deoxyphosphogluconate aldolase / (4S)-4-hydroxy-2-oxoglutarate aldolase: NNL38_10000, NNL38_24275.

ADP-LDmanHep biosynthesis, sedoheptulose-7P => ADP-LDmanHep (module M00064, complete in this genome):
1. Sedoheptulose 7-phosphate <=> D-glycero-beta-D-manno-Heptose 7-phosphate (R05645, EC 5.3.1.28). Catalysed by D-sedoheptulose 7-phosphate isomerase: lpcA (NNL38_03275).
2. D-glycero-beta-D-manno-Heptose 7-phosphate <=> D-glycero-beta-D-manno-Heptose 1,7-bisphosphate. ATP + D-glycero-beta-D-manno-Heptose 7-phosphate <=> ADP + D-glycero-beta-D-manno-Heptose 1,7-bisphosphate (R05646, EC 2.7.1.167). Catalysed by D-beta-D-heptose 7-phosphate kinase / D-beta-D-heptose 1-phosphate adenosyltransferase: hldE (NNL38_13865).
3. D-glycero-beta-D-manno-Heptose 1,7-bisphosphate <=> D-glycero-beta-D-manno-Heptose 1-phosphate. D-glycero-beta-D-manno-Heptose 1,7-bisphosphate + H2O <=> D-glycero-beta-D-manno-Heptose 1-phosphate + Orthophosphate (R05647, EC 3.1.3.82). Catalysed by D-glycero-D-manno-heptose 1,7-bisphosphate phosphatase: gmhB (NNL38_03155).
4. D-glycero-beta-D-manno-Heptose 1-phosphate <=> ADP-D-glycero-beta-D-manno-heptose. ATP + D-glycero-beta-D-manno-Heptose 1-phosphate <=> Diphosphate + ADP-D-glycero-beta-D-manno-heptose (R05644, EC 2.7.7.70). Catalysed by D-beta-D-heptose 7-phosphate kinase / D-beta-D-heptose 1-phosphate adenosyltransferase: hldE.
5. ADP-D-glycero-beta-D-manno-heptose <=> ADP-L-glycero-beta-D-manno-heptose (R05176, EC 5.1.3.20). Catalysed by ADP-L-glycero-D-manno-heptose 6-epimerase: rfaD (NNL38_00845).

Tyrosine degradation, tyrosine => homogentisate (module M00044, complete in this genome):
1. L-Tyrosine <=> 3-(4-Hydroxyphenyl)pyruvate. L-Tyrosine + 2-Oxoglutarate <=> 3-(4-Hydroxyphenyl)pyruvate + L-Glutamate (R00734, EC 2.6.1.1, 2.6.1.57, 2.6.1.9). Catalysed by aspartate aminotransferase: NNL38_16295; histidinol-phosphate aminotransferase: hisC; aromatic-amino-acid transaminase: NNL38_05795.
2. 3-(4-Hydroxyphenyl)pyruvate <=> Homogentisate. 3-(4-Hydroxyphenyl)pyruvate + Oxygen <=> Homogentisate + CO2 (R02521, EC 1.13.11.27). Catalysed by 4-hydroxyphenylpyruvate dioxygenase: hppD (NNL38_17595).
3. Homogentisate <=> 4-Maleylacetoacetate. Homogentisate + Oxygen <=> 4-Maleylacetoacetate (R02519, EC 1.13.11.5). Catalysed by homogentisate 1,2-dioxygenase: NNL38_17510.
4. 4-Maleylacetoacetate <=> 4-Fumarylacetoacetate (R03181, EC 5.2.1.2). Catalysed by maleylacetoacetate isomerase: maiA (NNL38_17520).
5. 4-Fumarylacetoacetate <=> Acetoacetate + Fumarate. Acetoacetate + Fumarate <=> 4-Fumarylacetoacetate + H2O (R01364, EC 3.7.1.2). Catalysed by fumarylacetoacetate (FAA) hydrolase: NNL38_17515.

NAD biosynthesis, aspartate => quinolinate => NAD (module M00115, complete in this genome):
1. L-Aspartate <=> Iminoaspartate. L-Aspartate + Oxygen <=> Iminoaspartate + Hydrogen peroxide (R00481, EC 1.4.3.16). Catalysed by L-aspartate oxidase: nadB (NNL38_02390).
2. Iminoaspartate <=> Quinolinate. Quinolinate + 2 H2O + Orthophosphate <=> Iminoaspartate + Glycerone phosphate (R04292, EC 2.5.1.72). Catalysed by quinolinate synthase: nadA (NNL38_04915).
3. Quinolinate <=> Nicotinate D-ribonucleotide. Nicotinate D-ribonucleotide + Diphosphate + CO2 <=> Quinolinate + 5-Phospho-alpha-D-ribose 1-diphosphate (R03348, EC 2.4.2.19). Catalysed by nicotinate-nucleotide pyrophosphorylase (carboxylating): nadC (NNL38_01885).
4. Nicotinate D-ribonucleotide <=> Deamino-NAD+. ATP + Nicotinate D-ribonucleotide <=> Diphosphate + Deamino-NAD+ (R03005, EC 2.7.7.18). Catalysed by nicotinate-nucleotide adenylyltransferase: NNL38_23965.
5. Deamino-NAD+ <=> NAD+. ATP + Deamino-NAD+ + Ammonia <=> AMP + Diphosphate + NAD+ (R00189, EC 6.3.1.5). Catalysed by NAD+ synthase: nadE (NNL38_23970).

Coenzyme A biosynthesis, pantothenate => CoA (module M00120, complete in this genome):
1. Pantothenate <=> D-4'-Phosphopantothenate. ATP + Pantothenate <=> ADP + D-4'-Phosphopantothenate (R03018, EC 2.7.1.33). Catalysed by type III pantothenate kinase: NNL38_15145.
2. D-4'-Phosphopantothenate <=> (R)-4'-Phosphopantothenoyl-L-cysteine. CTP + D-4'-Phosphopantothenate + L-Cysteine <=> CMP + Diphosphate + (R)-4'-Phosphopantothenoyl-L-cysteine (R04231, EC 6.3.2.5). Catalysed by phosphopantothenoylcysteine decarboxylase / phosphopantothenate---cysteine ligase: coaBC (NNL38_00760).
3. (R)-4'-Phosphopantothenoyl-L-cysteine <=> Pantetheine 4'-phosphate. (R)-4'-Phosphopantothenoyl-L-cysteine <=> Pantetheine 4'-phosphate + CO2 (R03269, EC 4.1.1.36). Catalysed by phosphopantothenoylcysteine decarboxylase / phosphopantothenate---cysteine ligase: coaBC.
4. Pantetheine 4'-phosphate <=> Dephospho-CoA. ATP + Pantetheine 4'-phosphate <=> Diphosphate + Dephospho-CoA (R03035, EC 2.7.7.3). Catalysed by pantetheine-phosphate adenylyltransferase: coaD (NNL38_00790).
5. Dephospho-CoA <=> CoA. ATP + Dephospho-CoA <=> ADP + CoA (R00130, EC 2.7.1.24). Catalysed by dephospho-CoA kinase: coaE (NNL38_01860).
